Protein processing in endoplasmic reticulum - Ralstonia pickettii 12D
KEGG pathway rpf04141
Organism: Ralstonia pickettii 12D (Prokaryotes > Bacteria > Betaproteobacteria > Ralstonia)
Genes are placed on KEGG's reference pathway by orthology. The organism may not use every step.
Class: Genetic Information Processing > Folding, sorting and degradation

The endoplasmic reticulum (ER) is a subcellular organelle where proteins are folded with the help of lumenal chaperones. Newly synthesized peptides enter the ER via the sec61 pore and are glycosylated. Correctly folded proteins are packaged into transport vesicles that shuttle them to the Golgi complex. Misfolded proteins are retained within the ER lumen in complex with molecular chaperones. Proteins that are terminally misfolded bind to BiP and are directed toward degradation through the proteasome in a process called ER-associated degradation (ERAD). Accumulation of misfolded proteins in the ER causes ER stress and activates a signaling pathway called the unfolded protein response (UPR). In certain severe situations, however, the protective mechanisms activated by the UPR are not sufficient to restore normal ER function and cells die by apoptosis.

[Genes]
  Rpic12D_0920: heat shock protein Hsp90 [K04079]
  Rpic12D_0623: heat shock protein Hsp20 [K13993]
  Rpic12D_0629: heat shock protein Hsp20 [K13993]
  Rpic12D_3084: heat shock protein Hsp20 [K13993]
  Rpic12D_4514: heat shock protein Hsp20 [K13993]
  Rpic12D_4528: heat shock protein Hsp20 [K13993]
